Organism: Mus musculus
Category: Metabolite Pathway / Metabolic

## Description
A triglyceride (TG, triacylglycerol, TAG, or triacylglyceride) is an ester derived from glycerol and three fatty acids. Triglycerides are the main constituents of body fat in humans and other animals, as well as vegetable fat. They are also present in the blood to enable the bidirectional transference of adipose fat and blood glucose from the liver, and are a major component of human skin oils. (Wikipedia) De novo biosynthesis of triglycerides is also known as the phosphatidic acid pathway, and it is mainly associated with the liver and adipose tissue. All membrane-localized enzymes are coloured dark green in the image. First, dihydroxyacetone phosphate (or glycerone phosphate) from glycolysis is used by the cytosolic enzyme glycerol-3-phosphate dehydrogenase [NAD(+)] to synthesize sn-glycerol 3-phosphate. Second, the mitochondrial outer membrane enzyme glycerol-3-phosphate acyltransferase esterifies an acyl-group to the sn-1 position of sn-glycerol 3-phosphate to form 1-acyl-sn-glycerol 3-phosphate (lysophosphatidic acid or LPA). The next three steps are localized to the endoplasmic reticulum membrane. The enzyme 1-acyl-sn-glycerol-3-phosphate acyltransferase converts LPA into phosphatidic acid (1,2-diacyl-sn-glycerol 3-phosphate) by esterifying an acyl-group to the sn-2 position of the glycerol backbone. Next, magnesium-dependent phosphatidate phosphatase catalyzes the conversion of phosphatidic acid into diacylglycerol. Last, the enzyme diacylglycerol O-acyltransferase synthesizes triacylglycerol from diacylglycerol and a fatty acyl-CoA.

## Reactions among these elements
1. Dihydroxyacetone phosphate + NADH => Glycerol 3-phosphate + NAD; catalysed by Glycerol-3-phosphate dehydrogenase [NAD(+)], cytoplasmic (Gpd1)
2. Decanoyl-CoA + Glycerol 3-phosphate => Coenzyme A + LysoPA(10:0/0:0); catalysed by Glycerol-3-phosphate acyltransferase (Gpam), glycerol-3-phosphate acyltransferase
3. LysoPA(10:0/0:0) + Tetradecanoyl-CoA  => Coenzyme A + PA(10:0/14:0); catalysed by 1-Acyl-sn-glycerol-3-phosphate acyltransferase (Agpat2)
4. PA(10:0/14:0) + Water => DG(10:0/14:0/0:0) + Phosphate; catalysed by Phosphatidate phosphatase (Lpin1)
5. DG(10:0/14:0/0:0) + Octanoyl-CoA => TG(10:0/14:0/8:0) + Coenzyme A; catalysed by Diacylglycerol O-acyltransferase

## Proteins
Glycerol-3-phosphate dehydrogenase [NAD(+)], cytoplasmic (Gpd1, P13707); Glycerol-3-phosphate dehydrogenase [NAD(+)], cytoplasmic (Gpd1, Q5DTS5); Glycerol-3-phosphate acyltransferase; 1-acyl-sn-glycerol-3-phosphate acyltransferase

## Genes in the diagram
Gpam, Agpat1, Lpin1, Dgat1

## Metabolites
Coenzyme A; Decanoyl-CoA; DG(10:0/14:0/0:0); Dihydroxyacetone phosphate; Glycerol 3-phosphate; Hydrogen Ion; LysoPA(10:0/0:0); NAD; NADH; Octanoyl-CoA; PA(10:0/14:0); Phosphate; Tetradecanoyl-CoA ; TG(10:0/14:0/8:0); Water

## References
PMID 3027100, PMID 3755721, PMID 3015943, PMID 1721057, PMID 16682971, PMID 16141072, PMID 9299423, PMID 14656967, PMID 15367102, PMID 11792863, PMID 11138012, PMID 9789033

Pathway: De Novo Triacylglycerol Biosynthesis TG(10:0/14:0/8:0) (SMP0139498)